One subsystem of . (ModelSEED/MicrobiomeNotebooks), a genome-scale metabolic model of Roseburia intestinalis: 3 reactions and 5 genes.
The model file names no subsystems; reactions are grouped by the subsystem or pathway that their identifiers have in BiGG, VMH, KEGG or MetaCyc, so a group may be only a fragment of its pathway.

- gamma-Glutamylcysteine -> L-Cysteine + 5-Oxoproline in the cytosol. (5-L-Glutamyl)-L-amino-acid 5-glutamyltransferase (cyclizing) (EC 2.3.2.4), encoded by GGDGDE_02435.
- H2O + Cys-Gly <-> Glycine + L-Cysteine in the cytosol. L-cysteinylglycine dipeptidase (EC 3.4.11.1, 3.4.11.2, 3.4.11.23), encoded by GGDGDE_02880 or GGDGDE_18725 or GGDGDE_09420.
- H2O2 + 2 GSH -> 2 H2O + Oxidized glutathione in the cytosol. Glutathione:hydrogen-peroxide oxidoreductase (EC 1.11.1.9), encoded by GGDGDE_01300.

Subsystem: Glutathione metabolism